One subsystem of AGORA 1.03 Fusobacterium sp. 4_8, a genome-scale metabolic model of Fusobacterium sp. 4_8: 5 reactions and 6 genes.

- (S)-propane-1,2-diol => H2O + Propanal in the cytosol. S Propane 1 2 diol dehydratase, encoded by 469607.5.peg.384 or 469607.5.peg.386.
- acetoacetate + ATP + CoA => Acetoacetyl-CoA + AMP + Diphosphate in the cytosol. Acetoacetyl Coenzyme A:Acetate Coa-Transferase (EC 6.2.1.16), encoded by 469607.5.peg.1178.
- 2-Oxobutanoate + CoA => Formate + Propanoyl-CoA in the cytosol. 2-Oxobutanoate formate lyase (EC 2.3.1, 2.3.1.54), encoded by 469607.5.peg.1615.
- phosphate + Propanoyl-CoA => CoA + Propanoyl phosphate in the cytosol. Phosphate acetyltransferase (EC 2.3.1.222, 2.3.1.8), encoded by 469607.5.peg.1293.
- ADP + Propanoyl phosphate <=> ATP + propionate in the cytosol. Propionate kinase (EC 2.7.2.15), encoded by 469607.5.peg.1294.

Subsystem: Propanoate metabolism